v4.1.2 (Halion1/dFBA-Y.lipo): Tyrosine metabolism
Organism: Yarrowia lipolytica
33 reactions and 18 genes.

reaction | equation | compartment | EC | gene rule | PMID
mitochondrial alcohol dehydrogenase | acetaldehyde + H+ + NADH → ethanol + NAD | mitochondrion | 1.1.1.1 | YALI0A15147g or YALI0A16379g or YALI0D25630g or YALI0E07766g or YALI0E17787g | 12499363
aldehyde dehydrogenase (2-methylbutanol, NAD) | 2-methylbutanal + H+ + NADH → 2-methylbutanol + NAD | cytoplasm | 1.1.1.-, 1.1.1.1, 1.1.1.284 | YALI0A15147g or YALI0A16379g or YALI0D25630g or YALI0E07766g or YALI0E17787g or YALI0F09603g | 12702265
aldehyde dehydrogenase (2-methylbutanol, NAD) | 2-methylbutanal + H+ + NADH → 2-methylbutanol + NAD | mitochondrion | 1.1.1.1 | YALI0A15147g or YALI0A16379g or YALI0D25630g or YALI0E07766g or YALI0E17787g | 12499363
aldehyde dehydrogenase (2-phenylethanol, NAD) | H+ + NADH + phenylacetaldehyde → 2-phenylethanol + NAD | cytoplasm | 1.1.1.-, 1.1.1.1, 1.1.1.284 | YALI0A15147g or YALI0A16379g or YALI0D25630g or YALI0E07766g or YALI0E17787g or YALI0F09603g | 12702265
aldehyde dehydrogenase (2-phenylethanol, NAD) | H+ + NADH + phenylacetaldehyde → 2-phenylethanol + NAD | mitochondrion | 1.1.1.1 | YALI0A15147g or YALI0A16379g or YALI0D25630g or YALI0E07766g or YALI0E17787g | 12499363
aldehyde dehydrogenase (3-aminopropanal, NAD) | H2O + NAD + 3-aminopropanal → beta-alanine + 2 H+ + NADH | cytoplasm | 1.2.1.3 | YALI0C03025g or YALI0D07942g or YALI0E00264g or YALI0F04444g | 12586697
aldehyde dehydrogenase (isoamyl alcohol, NAD) | 3-methylbutanal + H+ + NADH → isoamylol + NAD | cytoplasm | 1.1.1.-, 1.1.1.1, 1.1.1.284 | YALI0A15147g or YALI0A16379g or YALI0D25630g or YALI0E07766g or YALI0E17787g or YALI0F09603g | 12702265
aldehyde dehydrogenase (isoamyl alcohol, NAD) | 3-methylbutanal + H+ + NADH → isoamylol + NAD | mitochondrion | 1.1.1.1 | YALI0A15147g or YALI0A16379g or YALI0D25630g or YALI0E07766g or YALI0E17787g | 12499363
aldehyde dehydrogenase (isobutyl alcohol, NAD) | H+ + isobutyraldehyde + NADH → isobutanol + NAD | cytoplasm | 1.1.1.-, 1.1.1.1, 1.1.1.284 | YALI0A15147g or YALI0A16379g or YALI0D25630g or YALI0E07766g or YALI0E17787g or YALI0F09603g | 12702265
aldehyde dehydrogenase (isobutyl alcohol, NAD) | H+ + isobutyraldehyde + NADH → isobutanol + NAD | mitochondrion | 1.1.1.1 | YALI0A15147g or YALI0A16379g or YALI0D25630g or YALI0E07766g or YALI0E17787g | 12499363
aldehyde dehydrogenase (phenylacetaldehyde, NAD) | H2O + NAD + phenylacetaldehyde → 2 H+ + NADH + phenylacetic acid | cytoplasm | 1.2.1.3 | YALI0C03025g or YALI0D07942g or YALI0E00264g or YALI0F04444g | 8801420
aldehyde dehydrogenase (tryptophol, NAD) | H+ + indol-3-ylacetaldehyde + NADH → NAD + tryptophol | cytoplasm | 1.1.1.-, 1.1.1.1, 1.1.1.284 | YALI0A15147g or YALI0A16379g or YALI0D25630g or YALI0E07766g or YALI0E17787g or YALI0F09603g | 12702265
aldehyde dehydrogenase (tryptophol, NAD) | H+ + indol-3-ylacetaldehyde + NADH → NAD + tryptophol | mitochondrion | 1.1.1.1 | YALI0A15147g or YALI0A16379g or YALI0D25630g or YALI0E07766g or YALI0E17787g | 12499363
formaldehyde dehydrogenase | formaldehyde + glutathione + NAD → H+ + NADH + S-formylglutathione | cytoplasm | 1.1.1.-, 1.1.1.1, 1.1.1.284 | YALI0F09603g | -
succinate-semialdehyde dehydrogenase (NADP) | H2O + NADP(+) + succinic semialdehyde → 2 H+ + NADPH + succinate | cytoplasm | 1.2.1.16 | YALI0F26191g | 11031268
2-aminoadipate transaminase | 2-oxoadipic acid + L-glutamate ⇌ 2-oxoglutarate + L-2-aminoadipate | cytoplasm | 2.6.1.39, 2.6.1.57, 2.6.1.7 | YALI0E08360g or YALI0E20977g or YALI0E28787g | 10714900, 19342587
aspartate transaminase | 2-oxoglutarate + L-aspartate ⇌ L-glutamate + oxaloacetate | cytoplasm | 2.6.1.1 | YALI0B02178g or YALI0F29337g | 1859361
histidinol-phosphate transaminase | 3-(imidazol-4-yl)-2-oxopropyl dihydrogen phosphate + L-glutamate → 2-oxoglutarate + L-histidinol phosphate | cytoplasm | 2.6.1.9 | YALI0E01254g | -
L-erythro-4-hydroxyglutamate:2-oxoglutarate aminotransferase | 2-oxoglutarate + erythro-4-hydroxy-L-glutamic acid → L-glutamate + 4-hydroxy-2-oxoglutarate | cytoplasm | 2.6.1.1 | YALI0B02178g or YALI0F29337g | -
phenylalanine transaminase | 2-oxoglutarate + L-phenylalanine ⇌ keto-phenylpyruvate + L-glutamate | cytoplasm | 2.6.1.39, 2.6.1.57 | YALI0E20977g | 9491082, 9491083
phenylalanine transaminase | L-phenylalanine + pyruvate ⇌ keto-phenylpyruvate + L-alanine | cytoplasm | 2.6.1.57, 2.6.1.7 | YALI0C05258g | 9491082, 9491083
tryptophan transaminase | keto-phenylpyruvate + L-tryptophan → indole-3-pyruvate + L-phenylalanine | cytoplasm | 2.6.1.57, 2.6.1.7 | YALI0C05258g | 9491082, 9491083
tyrosine transaminase | 3-(4-hydroxyphenyl)pyruvate + L-alanine ⇌ L-tyrosine + pyruvate | cytoplasm | 2.6.1.57, 2.6.1.7 | YALI0C05258g | 9491082, 9491083
tyrosine transaminase | 3-(4-hydroxyphenyl)pyruvate + L-glutamate ⇌ 2-oxoglutarate + L-tyrosine | cytoplasm | 2.6.1.39, 2.6.1.57 | YALI0E20977g | 9491082, 9491083
tryptophan transaminase | 2-oxoglutarate + L-tryptophan → indole-3-pyruvate + L-glutamate | cytoplasm | 2.6.1.39, 2.6.1.57 | YALI0E20977g | 9491082, 9491083
alcohol dehydrogenase (ethanol to acetaldehyde) | ethanol + NAD → acetaldehyde + H+ + NADH | cytoplasm | 1.1.1.1 | YALI0A15147g or YALI0A16379g or YALI0D25630g or YALI0E07766g or YALI0E17787g | 12702265
alcohol dehydrogenase, (acetaldehyde to ethanol) | acetaldehyde + H+ + NADH → ethanol + NAD | cytoplasm | 1.1.1.1 | YALI0A15147g or YALI0A16379g or YALI0D25630g or YALI0E07766g or YALI0E17787g | 12499363
acetaldehyde dehydrogenase | acetaldehyde + H2O + NAD → acetate + H+ + NADH | cytoplasm | 1.2.1.3 | YALI0C03025g or YALI0D07942g or YALI0E00264g or YALI0F04444g | -
aspartate transaminase | L-glutamate + oxaloacetate → 2-oxoglutarate + L-aspartate | mitochondrion | 2.6.1.1 | YALI0B02178g or YALI0F29337g | 1482685
L-erythro-4-hydroxyglutamate:2-oxoglutarate aminotransferase | 2-oxoglutarate + erythro-4-hydroxy-L-glutamic acid → L-glutamate + 4-hydroxy-2-oxoglutarate | mitochondrion | 2.6.1.1 | YALI0B02178g or YALI0F29337g | -
aspartate transaminase | 2-oxoglutarate + L-aspartate ⇌ L-glutamate + oxaloacetate | peroxisome | 2.6.1.1 | YALI0B02178g or YALI0F29337g | 9288922
tyrosine transaminase | 3-(4-hydroxyphenyl)pyruvate + L-glutamate → 2-oxoglutarate + L-tyrosine | peroxisome | 2.6.1.1 | YALI0B02178g or YALI0F29337g | -
L-erythro-4-hydroxyglutamate:2-oxoglutarate aminotransferase | 2-oxoglutarate + erythro-4-hydroxy-L-glutamic acid → 4-hydroxy-2-oxoglutarate + L-glutamate | peroxisome | 2.6.1.1 | YALI0B02178g or YALI0F29337g | -